Riboflavin metabolism in an organism or community that the file does not name
Subsystem of Oleispira_sp_MAG_01_testmultiplegenomes (TheMEMOLab/SalmonMicrobialGenomeAtlas_SMGA), a genome-scale metabolic model of an organism or community that the file does not name. It holds 9 reactions and 7 genes.
The model file names no subsystems; reactions are grouped by the subsystem or pathway that their identifiers have in BiGG, VMH, KEGG or MetaCyc, so a group may be only a fragment of its pathway.

- 3 H2O + GTP -> 3 H+ + Diphosphate + Formate + 2 5 Diamino 6 hydroxy 4 5 phosphoribosylamino pyrimidine in the cytosol. GTP 7 8 8 9 dihydrolase diphosphate forming (EC 3.5.4.25), encoded by Oleispira_sp._MAG_01__testmultiplegenomes.RAST.CDS.3239 or Oleispira_sp._MAG_01__testmultiplegenomes.RAST.CDS.1115.
- H2O + H+ + 2 5 Diamino 6 hydroxy 4 5 phosphoribosylamino pyrimidine -> Ammonium + 5-Amino-6-(5'-phosphoribosylamino)uracil in the cytosol. 2 5 Diamino 6 hydroxy 4 5 phosphoribosylamino pyrimidine 2 aminohydrolase (EC 3.5.4.26), encoded by Oleispira_sp._MAG_01__testmultiplegenomes.RAST.CDS.1117.
- Nicotinamide adenine dinucleotide phosphate + 5-Amino-6-(5'-phosphoribitylamino)uracil <-> H+ + Nicotinamide adenine dinucleotide phosphate - reduced + 5-Amino-6-(5'-phosphoribosylamino)uracil in the cytosol. 5 amino 6 5 phosphoribitylaminouracil NADP plus 1 oxidoreductase (EC 1.1.1.193), encoded by Oleispira_sp._MAG_01__testmultiplegenomes.RAST.CDS.1117.
- D-Ribulose 5-phosphate -> H+ + Formate + 3,4-dihydroxy-2-butanone 4-phosphate in the cytosol. D ribulose 5 phosphate formate lyase L 3 4 dihydroxybutan 2 one 4 phosphate forming (EC 4.1.99.12), encoded by Oleispira_sp._MAG_01__testmultiplegenomes.RAST.CDS.1115.
- 4-(1-D-Ribitylamino)-5-aminouracil + 3,4-dihydroxy-2-butanone 4-phosphate -> 2 H2O + H+ + Phosphate + 6,7-Dimethyl-8-(1-D-ribityl)lumazine in the cytosol. 5 amino 6 D ribitylaminouracil butanedionetransferase (EC 2.5.1.78), encoded by Oleispira_sp._MAG_01__testmultiplegenomes.RAST.CDS.1114.
- H+ + 2 6,7-Dimethyl-8-(1-D-ribityl)lumazine -> Riboflavin + 4-(1-D-Ribitylamino)-5-aminouracil in the cytosol. 6 7 Dimethyl 8 1 D ribityllumazine 6 7 dimethyl 8 1 D ribityllumazine 2 3 butanediyltransferase (EC 2.5.1.9), encoded by Oleispira_sp._MAG_01__testmultiplegenomes.RAST.CDS.1116 or Oleispira_sp._MAG_01__testmultiplegenomes.RAST.CDS.1535.
- ATP + Riboflavin <-> H+ + ADP + FMN in the cytosol. ATP riboflavin 5 phosphotransferase (EC 2.7.1.26), encoded by Oleispira_sp._MAG_01__testmultiplegenomes.RAST.CDS.755.
- ATP + FMN -> Diphosphate + Flavin adenine dinucleotide oxidized in the cytosol. ATP FMN adenylyltransferase (EC 2.7.7.2), encoded by Oleispira_sp._MAG_01__testmultiplegenomes.RAST.CDS.755.
- H2O + H+ + 2,5-diamino-6-ribitylamino-4(3H)-pyrimidinone 5'-phosphate -> Ammonium + 5-Amino-6-(5'-phosphoribitylamino)uracil in the cytosol. 2 5 diamino 6 ribitylamino 43H pyrimidinone 5 phosphate deaminase (EC 3.5.4.-), encoded by Oleispira_sp._MAG_01__testmultiplegenomes.RAST.CDS.1117.

Genes: Oleispira_sp._MAG_01__testmultiplegenomes.RAST.CDS.1116, Oleispira_sp._MAG_01__testmultiplegenomes.RAST.CDS.1535, Oleispira_sp._MAG_01__testmultiplegenomes.RAST.CDS.755, Oleispira_sp._MAG_01__testmultiplegenomes.RAST.CDS.3239, Oleispira_sp._MAG_01__testmultiplegenomes.RAST.CDS.1115, Oleispira_sp._MAG_01__testmultiplegenomes.RAST.CDS.1117, Oleispira_sp._MAG_01__testmultiplegenomes.RAST.CDS.1114